Organism: Mus musculus
Category: Metabolite Pathway / Metabolic

Summary
A triglyceride (TG, triacylglycerol, TAG, or triacylglyceride) is an ester derived from glycerol and three fatty acids. Triglycerides are the main constituents of body fat in humans and other animals, as well as vegetable fat. They are also present in the blood to enable the bidirectional transference of adipose fat and blood glucose from the liver, and are a major component of human skin oils. (Wikipedia) De novo biosynthesis of triglycerides is also known as the phosphatidic acid pathway, and it is mainly associated with the liver and adipose tissue. All membrane-localized enzymes are coloured dark green in the image. First, dihydroxyacetone phosphate (or glycerone phosphate) from glycolysis is used by the cytosolic enzyme glycerol-3-phosphate dehydrogenase [NAD(+)] to synthesize sn-glycerol 3-phosphate. Second, the mitochondrial outer membrane enzyme glycerol-3-phosphate acyltransferase esterifies an acyl-group to the sn-1 position of sn-glycerol 3-phosphate to form 1-acyl-sn-glycerol 3-phosphate (lysophosphatidic acid or LPA). The next three steps are localized to the endoplasmic reticulum membrane. The enzyme 1-acyl-sn-glycerol-3-phosphate acyltransferase converts LPA into phosphatidic acid (1,2-diacyl-sn-glycerol 3-phosphate) by esterifying an acyl-group to the sn-2 position of the glycerol backbone. Next, magnesium-dependent phosphatidate phosphatase catalyzes the conversion of phosphatidic acid into diacylglycerol. Last, the enzyme diacylglycerol O-acyltransferase synthesizes triacylglycerol from diacylglycerol and a fatty acyl-CoA.

Proteins
Glycerol-3-phosphate dehydrogenase [NAD(+)], cytoplasmic (Gpd1, P13707)

Metabolites
Anteisotridecanoyl-CoA; Coenzyme A; Decanoyl-CoA; DG(i-24:0/a-13:0/0:0); Dihydroxyacetone phosphate; Glycerol 3-phosphate; Hydrogen Ion; Isotetracosanoyl-CoA; LysoPA(i-24:0/0:0); NAD; NADH; PA(i-24:0/a-13:0); Phosphate; TG(i-24:0/a-13:0/10:0); Water

Reactions among these elements
1. Dihydroxyacetone phosphate + NADH => Glycerol 3-phosphate + NAD; enzyme: Glycerol-3-phosphate dehydrogenase [NAD(+)], cytoplasmic (Gpd1)
2. Isotetracosanoyl-CoA + Glycerol 3-phosphate => Coenzyme A + LysoPA(i-24:0/0:0); enzyme: Glycerol-3-phosphate acyltransferase (Gpam)
3. LysoPA(i-24:0/0:0) + Anteisotridecanoyl-CoA => Coenzyme A + PA(i-24:0/a-13:0); enzyme: 1-Acyl-sn-glycerol-3-phosphate acyltransferase (Agpat2)
4. PA(i-24:0/a-13:0) + Water => DG(i-24:0/a-13:0/0:0) + Phosphate; enzyme: Phosphatidate phosphatase (Lpin1)
5. DG(i-24:0/a-13:0/0:0) + Decanoyl-CoA => TG(i-24:0/a-13:0/10:0) + Coenzyme A; enzyme: Diacylglycerol O-acyltransferase

References
PMID 3027100, PMID 3755721, PMID 3015943, PMID 1721057, PMID 16682971, PMID 16141072, PMID 9299423, PMID 14656967, PMID 15367102, PMID 11792863, PMID 11138012, PMID 9789033

Pathway: De Novo Triacylglycerol Biosynthesis TG(i-24:0/a-13:0/10:0) (SMP0149707)